Nitrogen metabolism in Providencia alcalifaciens PAL 1
Subsystem of AGORA2 Providencia alcalifaciens PAL 1, a genome-scale metabolic model of Providencia alcalifaciens PAL 1, version 2.01. It holds 3 reactions and 2 genes.
Reactions are grouped by the subsystem they have in other AGORA2 strains.

- Water + Nicotinamide adenine dinucleotide + Ammonium <-> 2 proton + Hydroxylamine + Nicotinamide adenine dinucleotide - reduced in the cytoplasm. NADH:hydroxylamine oxidoreductase, encoded by HMPREF1566_RS15235.
- Nicotinamide adenine dinucleotide - reduced + 2 Nitric oxide + 2 O2 -> proton + Nicotinamide adenine dinucleotide + 2 Nitrate in the cytoplasm. nitric oxide dioxygenase (EC 1.14.12.17), encoded by HMPREF1566_RS00840.
- Nicotinamide adenine dinucleotide phosphate - reduced + 2 Nitric oxide + 2 O2 -> proton + Nicotinamide adenine dinucleotide phosphate + 2 Nitrate in the cytoplasm. nitric oxide dioxygenase (EC 1.14.12.17), encoded by HMPREF1566_RS00840.

Genes: HMPREF1566_RS15235, HMPREF1566_RS00840